One subsystem of AGORA2 Cutibacterium acnes HL036PA1, a genome-scale metabolic model of Cutibacterium acnes HL036PA1, version 2.01: 10 reactions and 12 genes.

reaction | equation | compartment | EC | gene rule | PMID
Erythrose 4-phosphate dehydrogenase | D-Erythrose 4-phosphate + H2O + NAD+ <-> 4-Phospho-D-erythronate + 2 H+ + NADH | cytosol | 1.2.1.72 | 765106.3.1605.peg | -
Erythronate 4-phosphate (4per) dehydrogenase | 4-Phospho-D-erythronate + NAD+ <-> H+ + NADH + 2-Oxo-3-hydroxy-4-phosphobutanoate | cytosol | 1.1.1.290 | 765106.3.2064_4.peg | -
O-Phospho-4-hydroxy-L-threonine:2-oxoglutarate aminotransferase | L-glutamate + 2-Oxo-3-hydroxy-4-phosphobutanoate <-> 2-Oxoglutarate + O-Phospho-4-hydroxy-L-threonine | cytosol | 2.6.1.52 | 765106.3.302.peg | -
4-Hydroxy-L-threonine synthase | H2O + O-Phospho-4-hydroxy-L-threonine -> 4-Hydroxy-L-threonine + phosphate | cytosol | 4.2.3.1 | HMPREF9604_RS01585 or WP_002529976.1 | -
Pyridoxine biosynthesis glutamine amidotransferase | Glyceraldehyde 3-phosphate + L-glutamine + D-ribulose 5-phosphate(2-) -> L-glutamate + 3 H2O + H+ + phosphate + Pyridoxal 5-phosphate | cytosol | 2.4.2.- | HMPREF9604_RS03005 or HMPREF9604_RS03010 | -
Pyridoxamine Kinase | ATP + Pyridoxamine -> ADP + H+ + Pyridoxamine 5-phosphate | cytosol | 2.7.1.35 | (HMPREF9604_RS01730 or WP_002524933.1) or (HMPREF9604_RS01590 or WP_002516845.1) | -
Pyridoxamine 5-Phosphate Oxidase | H2O + O2 + Pyridoxamine 5-phosphate -> Hydrogen peroxide + Ammonium + Pyridoxal 5-phosphate | cytosol | 1.4.3.5 | WP_002514275.1 | -
Pyridoxal Kinase | ATP + Pyridoxal -> ADP + H+ + Pyridoxal 5-phosphate | cytosol | 2.7.1.35 | (HMPREF9604_RS01730 or WP_002524933.1) or (HMPREF9604_RS01590 or WP_002516845.1) | -
Pyridoxine Kinase | ATP + Pyridoxine -> ADP + H+ + Pyridoxine 5-phosphate | cytosol | 2.7.1.35 | (WP_002524933.1 or HMPREF9604_RS01730) or (HMPREF9604_RS01590 or WP_002516845.1) | -
pyridoxine 5-phosphate oxidase (anaerboic | NAD+ + Pyridoxine 5-phosphate -> H+ + NADH + Pyridoxal 5-phosphate | cytosol | 1.4.3.5 | - | -

Subsystem: Vitamin B6 metabolism